Alanine, aspartate and glutamate metabolism in Sorangium cellulosum (strain So ce56)
Subsystem of Path2Models BMID000000140985, a genome-scale metabolic model of Sorangium cellulosum (strain So ce56). It holds 29 reactions and 31 genes.
The model assigns no subsystems; reactions are grouped by the KEGG pathway of their KEGG reaction, so a group may be only a fragment of its pathway. Arrows are two-way because the pipeline did not curate directions.

1. 5-phosphoribosylamine:diphosphate phospho-alpha-D-ribosyltransferase (glutamate-amidating) (MNXR55597_i), EC 2.4.2.14
   H2O + L-glutamine zwitterion + 5-phosphoribosyl diphosphate ⇌ diphosphate(3-) + 5-phosphonato-D-ribosylaminium(1-) + L-glutamate  (intracellular)
   Genes: sce4320
   KEGG R01072

2. hydrogen-carbonate:L-glutamine amido-ligase (ADP-forming, carbamate-phosphorylating) (MNXR33037_i), EC 6.3.5.5
   H2O + 2 ATP + L-glutamine zwitterion + bicarbonate ⇌ 2 H(+) + carbamoyl phosphate(2-) + 2 ADP + L-glutamate + phosphate  (intracellular)
   Genes: sce2399 or sce2400
   KEGG R00575

3. carbamoyl-phosphate:L-aspartate carbamoyltransferase (MNXR856_i), EC 2.1.3.2
   H(+) + N-carbamoyl-L-aspartate(2-) + phosphate ⇌ carbamoyl phosphate(2-) + L-aspartate(1-)  (intracellular)
   Genes: sce3822
   KEGG R01397

4. IMP:L-aspartate ligase (GDP-forming) (MNXR54990_i), EC 6.3.4.4
   H(+) + IMP(2-) + L-aspartate(1-) + GTP ⇌ 2 H(+) + GDP(2-) + N(6)-(1,2-dicarboxylatoethyl)-AMP(4-) + phosphate  (intracellular)
   Genes: sce8895
   KEGG R01135

5. N6-(1,2-dicarboxyethyl)AMP AMP-lyase (fumarate-forming) (MNXR514_i), EC 4.3.2.2
   AMP + fumarate(2-) ⇌ N(6)-(1,2-dicarboxylatoethyl)-AMP(4-)  (intracellular)
   Genes: sce8288
   KEGG R01083

6. L-aspartate:L-glutamine amido-ligase (AMP-forming) (MNXR33036_i), EC 6.3.5.4
   H2O + ATP + L-glutamine zwitterion + L-aspartate(1-) ⇌ H(+) + diphosphate(3-) + AMP + L-asparagine zwitterion + L-glutamate  (intracellular)
   Genes: sce3187 or sce3826 or sce4939 or sce8804 or sce3372 or sce5060 or sce5061 or sce6398
   KEGG R00578

7. L-Asparagine amidohydrolase (MNXR842_i), EC 3.5.1.1, 3.5.1.38, 3.5.5.4
   NH4(+) + L-aspartate(1-) ⇌ L-asparagine zwitterion + H2O  (intracellular)
   Genes: sce3372 or sce3187 or sce3826 or sce4939 or sce8804
   KEGG R00485

8. L-aspartate:ammonia ligase (AMP-forming) (MNXR844_i), EC 6.3.1.1, 6.3.5.4
   H(+) + diphosphate(3-) + AMP + L-asparagine zwitterion ⇌ NH4(+) + ATP + L-aspartate(1-)  (intracellular)
   Genes: sce3187 or sce3372 or sce3826 or sce4939 or sce8804
   KEGG R00483

9. L-Aspartic acid:oxygen oxidoreductase (deaminating) (MNXR863_i), EC 1.4.3.15, 1.4.3.16, 1.4.3.2
   H2O + dioxygen + L-aspartate(1-) ⇌ NH4(+) + hydrogen peroxide + oxaloacetate  (intracellular)
   Genes: sce0639
   KEGG R00357

10. L-Alanine:NAD+ oxidoreductase (deaminating) (MNXR621_i), EC 1.4.1.1
   H2O + L-alanine zwitterion + NAD(+) ⇌ H(+) + NADH(2-) + NH4(+) + pyruvate  (intracellular)
   Genes: sce8152
   KEGG R00396

11. Succinate-semialdehyde:NAD+ oxidoreductase (MNXR4909_i), EC 1.2.1.16, 1.2.1.24
   2 H(+) + NADH(2-) + succinate(2-) ⇌ 4-oxobutanoate + H2O + NAD(+)  (intracellular)
   Genes: sce4495 or sce5973
   KEGG R00713

12. L-glutamate:NAD+ oxidoreductase (transaminating) (MNXR31608_i), EC 1.4.1.14
   H(+) + NADH(2-) + 2-oxoglutarate + L-glutamine zwitterion ⇌ NAD(+) + 2 L-glutamate  (intracellular)
   Genes: sce5060 or sce5061 or sce6398 or sce4305 or sce4477 or sce6195 or sce9109 or sce3187 or sce3826 or sce4939 or sce8804
   KEGG R00093

13. L-Aspartate:2-oxoglutarate aminotransferase (MNXR32641_i), EC 2.6.1.1
   oxaloacetate + L-glutamate ⇌ 2-oxoglutarate + L-aspartate(1-)  (intracellular)
   Genes: sce4477
   KEGG R00355

14. L-Glutamate:NADP+ oxidoreductase (transaminating) (MNXR31609_i), EC 1.4.1.13
   H(+) + 2-oxoglutarate + L-glutamine zwitterion + NADPH ⇌ NADP(+) + 2 L-glutamate  (intracellular)
   Genes: sce5060 or sce5061 or sce6398 or sce4305 or sce4477 or sce6195 or sce9109 or sce3187 or sce3826 or sce4939 or sce8804
   KEGG R00114

15. L-glutamate:NAD+ oxidoreductase (deaminating) (MNXR32818_i), EC 1.4.1.2, 1.4.1.3, 1.4.1.4
   H2O + NAD(+) + L-glutamate ⇌ H(+) + NADH(2-) + NH4(+) + 2-oxoglutarate  (intracellular)
   Genes: sce4305 or sce6195 or sce9109 or sce4477 or sce5060 or sce5061 or sce6398
   KEGG R00243

16. L-Glutamate:NADP+ oxidoreductase (deaminating) (MNXR33333_i), EC 1.4.1.13, 1.4.1.2, 1.4.1.3, 1.4.1.4
   H2O + NADP(+) + L-glutamate ⇌ H(+) + NH4(+) + 2-oxoglutarate + NADPH  (intracellular)
   Genes: sce4305 or sce6195 or sce9109 or sce4477 or sce5060 or sce5061 or sce6398
   KEGG R00248

17. 4-aminobutanoate:2-oxoglutarate aminotransferase (MNXR30569_i), EC 2.6.1.19
   4-oxobutanoate + L-glutamate ⇌ 4-aminobutanoate + 2-oxoglutarate  (intracellular)
   Genes: sce8625 or sce9194
   KEGG R01648

18. 4-aminobutyrate transaminase (pyruvate dependent) (MNXR22781_i), EC 2.6.1.-, 2.6.1.96
   4-oxobutanoate + L-alanine zwitterion ⇌ 4-aminobutanoate + pyruvate  (intracellular)
   Genes: sce8625 or sce9194
   KEGG R10178

19. L-Alanine:2-oxoglutarate aminotransferase (MNXR32635_i), EC 2.6.1.2
   pyruvate + L-glutamate ⇌ 2-oxoglutarate + L-alanine zwitterion  (intracellular)
   Genes: sce8152
   KEGG R00258

20. L-Alanine:glyoxylate aminotransferase (MNXR574_i), EC 2.6.1.44
   pyruvate + glycine ⇌ L-alanine zwitterion + glyoxylate  (intracellular)
   Genes: sce8152
   KEGG R00369

21. L-alanine:oxaloacetate aminotransferase (MNXR14595_i), EC 2.6.1.12
   pyruvate + L-aspartate(1-) ⇌ L-alanine zwitterion + oxaloacetate  (intracellular)
   Genes: sce8152
   KEGG R00400

22. L-Glutamate:ammonia ligase (ADP-forming) (MNXR32767_i), EC 6.3.1.2
   H(+) + L-glutamine zwitterion + ADP + phosphate ⇌ NH4(+) + ATP + L-glutamate  (intracellular)
   Genes: sce3953 or sce7210
   KEGG R00253

23. (S)-1-pyrroline-5-carboxylate:NAD+ oxidoreductase (MNXR32068_i), EC 1.5.1.-, 1.5.1.12
   2 H2O + (S)-1-pyrroline-5-carboxylate + NAD(+) ⇌ H(+) + NADH(2-) + L-glutamate  (intracellular)
   Genes: sce4459
   KEGG R00707

24. (S)-1-pyrroline-5-carboxylate:NADP+ oxidoreductase (MNXR32829_i), EC 1.5.1.12
   2 H2O + (S)-1-pyrroline-5-carboxylate + NADP(+) ⇌ H(+) + NADPH + L-glutamate  (intracellular)
   Genes: sce4459
   KEGG R00708

25. L-glutamine:D-fructose-6-phosphate isomerase (deaminating) (MNXR37162_i), EC 2.6.1.16
   L-glutamine zwitterion + beta-D-fructofuranose 6-phosphate(2-) ⇌ 2-ammonio-2-deoxy-D-glucopyranose 6-phosphate(1-) + L-glutamate  (intracellular)
   Genes: sce7407 or sce7444
   KEGG R00768

26. L-Glutamine amidohydrolase (MNXR32746_i), EC 1.4.1.13, 1.4.7.1, 3.5.1.2, 3.5.1.38, 4.3.3.6, 6.3.5.4, 6.3.5.5
   H2O + L-glutamine zwitterion ⇌ NH4(+) + L-glutamate  (intracellular)
   Genes: sce3953 or sce7210
   KEGG R00256

27. Succinate-semialdehyde:NADP+ oxidoreductase (MNXR4910_i), EC 1.2.1.16, 1.2.1.79
   2 H(+) + succinate(2-) + NADPH ⇌ 4-oxobutanoate + H2O + NADP(+)  (intracellular)
   Genes: sce4495 or sce5973
   KEGG R00714

28. L-Citrulline:L-aspartate ligase (AMP-forming) (MNXR783_i), EC 6.3.4.5
   H(+) + diphosphate(3-) + AMP + (N(omega)-L-arginino)succinate(1-) ⇌ L-citrulline zwitterion + ATP + L-aspartate(1-)  (intracellular)
   Genes: sce5046
   KEGG R01954

29. 2-(Nomega-L-arginino)succinate arginine-lyase (fumarate-forming) (MNXR782_i), EC 4.3.2.1
   L-argininium(1+) + fumarate(2-) ⇌ (N(omega)-L-arginino)succinate(1-)  (intracellular)
   Genes: sce1759
   KEGG R01086